AGORA2 Escherichia coli KTE198: genome-scale metabolic model of Escherichia coli KTE198 (version 2.01)
AGORA2 reconstructs the metabolism of human-associated microbes: drafts from KBase/ModelSEED refined with the DEMETER pipeline (Heinken et al. 2023, PMID 36658342).

The model has 3587 reactions, 3121 metabolites and 1363 genes. Metabolites by compartment: cytosol 1999, extracellular space 561, periplasm 561.

Subsystems (reactions, genes):
- Transport, periplasmatic: 1153, 0
- Exchange/demand reaction: 581, 114
- Glycerophospholipid metabolism: 204, 71
- Drug metabolism: 184, 3
- Fatty acid synthesis: 133, 13
- Nucleotide interconversion: 87, 75
- Arginine and proline metabolism: 46, 68
- Cell wall biosynthesis: 39, 37
- Glycolysis/gluconeogenesis: 38, 64
- Xenobiotics metabolism: 38, 42
- Reactions with no subsystem: 38, 17
- Phenylalanine metabolism: 34, 39
- Pyruvate metabolism: 32, 62
- Valine, leucine, and isoleucine metabolism: 31, 36
- Lipopolysaccharide biosynthesis: 31, 35
- Pentose phosphate pathway: 29, 42
- Folate metabolism: 29, 32
- Fructose and mannose metabolism: 29, 48
- Pentose and glucuronate interconversions: 28, 45
- Methionine and cysteine metabolism: 28, 37
- Ubiquinone and other terpenoid-quinone biosynthesis: 27, 17
- Starch and sucrose metabolism: 27, 31
- Citric acid cycle: 24, 37
- Flavonoid, isoflavonoid, and polyphenol metabolism: 23, 20
- Pyrimidine synthesis: 23, 21
- Glyoxylate and dicarboxylate metabolism: 21, 42
- Lysine metabolism: 21, 22
- Glycine, serine, alanine, and threonine metabolism: 21, 35
- Fatty acid oxidation: 21, 21
- Vitamin B12 metabolism: 20, 13
- NAD metabolism: 20, 27
- Terpenoid backbone biosynthesis: 20, 16
- Biotin metabolism: 19, 13
- Tryptophan metabolism: 18, 27
- Aminosugar metabolism: 18, 31
- Peptide metabolism: 18, 10
- Propanoate metabolism: 17, 30
- Purine catabolism: 17, 24
- Pyrimidine catabolism: 16, 19
- Histidine metabolism: 16, 16
- Vitamin B6 metabolism: 15, 24
- Miscellaneous: 15, 27
- Thiamine metabolism: 15, 20
- Vitamin B2 metabolism: 15, 19
- CoA synthesis: 13, 11
- Purine synthesis: 13, 13
- Sphingolipid metabolism: 13, 8
- Galactose metabolism: 13, 19
- Glutathione metabolism: 12, 25
- Glutamate metabolism: 12, 22
- Alanine and aspartate metabolism: 12, 17
- Sulfur metabolism: 11, 21
- Inositol phosphate metabolism: 11, 10
- Tyrosine metabolism: 10, 19
- Heme synthesis: 9, 10
- Butanoate metabolism: 8, 9
- Beta-alanine metabolism: 8, 15
- Urea cycle: 8, 15
- N-glycan degradation: 7, 7
- Nitrogen metabolism: 7, 6
- Bile acid metabolism: 6, 2
- Plant polysaccharide degradation: 6, 5
- Nucleotide sugar metabolism: 6, 15
- Others: 6, 8
- Vitamin A metabolism: 6, 11
- Ascorbate and aldarate metabolism: 5, 8
- Methane metabolism: 5, 6
- O-glycan degradation: 5, 2
- Naphthalene degradation: 5, 5
- Unassigned: 5, 8
- Aminobenzoate degradation: 4, 5
- Nucleotide salvage pathway: 4, 6
- Phenylpropanoid biosynthesis: 4, 2
- Cholesterol metabolism: 4, 3
- Squalene and cholesterol synthesis: 4, 8
- Geraniol degradation: 4, 8
- Fluorobenzoate degradation: 3, 1
- Benzoate degradation: 3, 2
- Tetrahydrobiopterin metabolism: 3, 2
- Primary amine metabolism: 3, 4
- Fatty acid biosynthesis: 3, 2
- ROS detoxification: 3, 10
- Polycyclic aromatic hydrocarbon degradation: 2, 1
- Zeatin biosynthesis: 2, 2
- Toluene degradation: 2, 3
- Atrazine degradation: 2, 2
- Oxidative phosphorylation: 2, 3
- Steroid metabolism: 2, 4
- Biosynthesis of siderophore group nonribosomal peptides: 2, 3
- Diterpenoid biosynthesis: 2, 1
- tRNA Charging: 2, 3
- Bile acid synthesis: 2, 9
- Taurine and hypotaurine metabolism: 2, 5
- Histone phosphorylation: 2, 5
- Limonene and pinene degradation: 2, 2
- CoA catabolism: 2, 3
- Selenoamino acid metabolism: 2, 4
- Carbon fixation pathways in prokaryotes: 1, 4
- Glycine, serine and threonine metabolism: 1, 1
- Ether lipid metabolism: 1, 1
- Transport, extracellular: 1, 0
- C5-branched dibasic acid metabolism: 1, 1
- Nicotine degradation: 1, 1
- Heparan sulfate degradation: 1, 1
- Glycosphingolipid metabolism: 1, 2
- Arachidonic acid metabolism: 1, 2
- D-Arginine and D-ornithine metabolism: 1, 2
- Cyanoamino acid metabolism: 1, 2
- Lipoate metabolism: 1, 2
- Carbon fixation in photosynthetic organisms: 1, 1
- Isoquinoline alkaloid biosynthesis: 1, 1